One subsystem of Model Exported from COBRA Toolbox (emilpaulitz/PCM), a genome-scale metabolic model of Arabidopsis thaliana: 6 reactions and 57 genes.

- NADP+ + 2-C-Methyl-D-erythritol_4-phosphate <=> NADPH + H+, proton + 1-Deoxy-D-xylulose_5-phosphate in the chloroplast. 1-deoxy-D-xylulose-5-phosphate_isomeroreductase (EC 1.1.1.267), encoded by LOC121981915 or LOC121985755 or LOC122010235 or LOC122016433.
- Pyruvate + H+, proton + Glyceraldehyde 3-phosphate => CO2, carbon dioxide + 1-Deoxy-D-xylulose_5-phosphate in the chloroplast. 1-deoxy-D-xylulose-5-phosphate_synthase (EC 2.2.1.7), encoded by LOC121979243 or LOC121979370 or LOC121979372 or LOC121979373 or LOC121984002 or LOC121984003 or LOC121984004 or LOC121989456 or LOC121998401 or LOC122001545 or LOC122005842 or LOC122007928 or LOC122014226 or LOC122040603 or LOC122045132 or LOC122051277 or LOC122051838 or LOC122055809 or LOC122056369 or lcl_NC_055990.1_prot_XP_042468245.1_619 or lcl_NC_055990.1_prot_XP_042469072.1_1554 or lcl_NC_055991.1_prot_XP_042473380.1_841 or lcl_NC_055991.1_prot_XP_042474223.1_1811 or lcl_NC_055996.1_prot_XP_042399462.1_4975 or lcl_NC_055997.1_prot_XP_042409262.1_4912 or lcl_NC_055997.1_prot_XP_042409264.1_4913.
- Cytidine triphosphate + H+, proton + 2-C-Methyl-D-erythritol_4-phosphate <=> Diphosphate, Pyrophosphate + 4-Cytidine_5-diphospho-2-C-methyl-D-erythritol in the chloroplast. 2-C-methyl-D-erythritol 4-phosphate cytidylyltransferase (EC 2.7.7.60), encoded by LOC121991584 or LOC122038957.
- Adenosine 5-triphosphate + 4-Cytidine_5-diphospho-2-C-methyl-D-erythritol => Adenosine 5-diphosphate + H+, proton + 2-Phospho-4-cytidine_5-diphospho-2-C-methyl-D-erythritol in the chloroplast. CDP-ME_kinase (EC 2.7.1.148), encoded by LOC121988991 or LOC121988994 or LOC121997931.
- H+, proton + 2 Reduced ferredoxin + 2-C-Methyl-D-erythritol 2 4-cyclodiphosphate => H2O, water + 2 Oxidized ferredoxin + [PR0101] 1-Hydroxy-2-methyl-2-butenyl_4-diphosphate in the chloroplast. (E)-4-hydroxy-3-methylbut-2-enyl-diphosphate synthase (EC 1.17.7.1), encoded by LOC122042752 or LOC122047260 or LOC122051563 or LOC122056090 or lcl_NC_055988.1_prot_XP_042458986.1_4045 or lcl_NC_055989.1_prot_XP_042464357.1_4089 or lcl_NC_055990.1_prot_XP_042468688.1_1088 or lcl_NC_055994.1_prot_XP_042391344.1_4365 or lcl_NC_055994.1_prot_XP_042391345.1_4366 or lcl_NC_055994.1_prot_XP_042391348.1_4367 or lcl_NC_055995.1_prot_XP_042396086.1_4428 or lcl_NC_055995.1_prot_XP_042396089.1_4429 or lcl_NC_055996.1_prot_XP_042399909.1_5479 or lcl_NC_055996.1_prot_XP_042399910.1_5480 or lcl_NC_055997.1_prot_XP_042409665.1_5378 or lcl_NC_055997.1_prot_XP_042409666.1_5379.
- [PR0101] Isopentenyl_diphosphate + Dimethylallyl_diphosphate => Diphosphate, Pyrophosphate + Geranyl_diphosphate in the chloroplast. dimethylallyltranstransferase_d0 (EC 2.5.1.1), encoded by LOC121970335 or LOC121975424 or LOC121977691 or LOC121977692 or LOC121981275 or LOC121985148.

Subsystem: terpenoid backbone biosynthesis, MEP/DOXP pathway